One subsystem of Helicobacter_pylori_26695_SEED_model (yw595/SEED), a genome-scale metabolic model of Helicobacter pylori 26695: 4 reactions and 4 genes.

1. L-Arginine carboxy-lyase, EC 4.1.1.19
   L-Arginine + H+ → CO2 + Agmatine  (cytosol)
   Genes: peg.418

2. Agmatine iminohydrolase, EC 3.5.3.12
   H2O + Agmatine → NH3 + N-Carbamoylputrescine  (cytosol)
   Genes: peg.48

3. N-Carbamoylputrescine amidohydrolase, EC 3.5.1.53
   H2O + 2 H+ + N-Carbamoylputrescine → CO2 + NH3 + Putrescine  (cytosol)
   Genes: peg.748

4. S-Adenosylmethioninamine:putrescine 3-aminopropyltransferase, EC 2.5.1.16
   Putrescine + S-Adenosylmethioninamine ⇌ H+ + 5-Methylthioadenosine + Spermidine  (cytosol)
   Genes: peg.823

Subsystem: Polyamine Metabolism